A KEGG organism pathway
Organism: Musa acuminata (dessert banana) (Eukaryotes > Plants > Monocots > Banana family) (part 11 of 14)
Projected from a reference pathway through KEGG orthologs, so not all of it need apply to this organism.

Further reactions:
alpha,alpha'-Trehalose 6-phosphate <=> alpha,alpha-Trehalose. alpha,alpha'-Trehalose 6-phosphate + H2O <=> alpha,alpha-Trehalose + Orthophosphate (R02778, EC 3.1.3.12). Catalysed by trehalose 6-phosphate phosphatase: 103968641, 103969123, 103974100, 103974732, 103975518, 103976711, 103977189, 103980322, 103982805, 103982842, 103984858, 103985007, 103985726, 103986087, 103988404, 103989482, 103991428, 103997768, 103999830; trehalose 6-phosphate synthase/phosphatase: 103969073, 103976901, 103977461, 103977587, 103985314, 103988415, 103989119, 103991384, 103991946, 103993017, 103994487, 103995202, 103996085, 103997029, 103997038, 103998036, 104000987.
Cellobiose <=> D-Glucose. Cellobiose + H2O <=> 2 D-Glucose (R00306, EC 3.2.1.21). Catalysed by beta-glucosidase: 103992381, 103996373, 103997720; beta-glucosidase: 103979784, 103980861, 103980862, 103981460, 103984290, 103987864, 103994336, 103994337, 103997551, 103999048; beta-glucosidase: 103970559, 103974871, 103979607, 103979901, 103982461, 103994982.
Cellulose <=> Cellodextrin. Cellulose + H2O <=> Cellulose + Cellodextrin (R11307, EC 3.2.1.4). Catalysed by endoglucanase: 103970466, 103970865, 103970866, 103970867, 103970868, 103971046, 103971378, 103972971, 103979301, 103980408, 103981613, 103984058, 103984186, 103984681, 103987212, 103987269, 103988430, 103988822, 103989662, 103989844, 103994236, 103998183, 103998550.
Cellodextrin <=> Cellobiose. Cellodextrin + (n-2) H2O <=> (n-2) D-Glucose + Cellobiose (R02887, EC 3.2.1.21). Catalysed by beta-glucosidase: 103992381, 103996373, 103997720; beta-glucosidase: 103979784, 103980861, 103980862, 103981460, 103984290, 103987864, 103994336, 103994337, 103997551, 103999048; beta-glucosidase: 103970559, 103974871, 103979607, 103979901, 103982461, 103994982.
Cellodextrin <=> Cellobiose (R11308, EC 3.2.1.4). Catalysed by endoglucanase: 103970466, 103970865, 103970866, 103970867, 103970868, 103971046, 103971378, 103972971, 103979301, 103980408, 103981613, 103984058, 103984186, 103984681, 103987212, 103987269, 103988430, 103988822, 103989662, 103989844, 103994236, 103998183, 103998550.
1,3-beta-D-Glucan <=> D-Glucose. 1,3-beta-D-Glucan + H2O <=> D-Glucose + 1,3-beta-D-Glucan (R00308, EC 3.2.1.39). Catalysed by glucan endo-1,3-beta-glucosidase 1/2/3: 103970795, 103975595, 103976758, 103982099, 103982543; glucan endo-1,3-beta-glucosidase 4: 103975262, 103989423, 103994646; glucan endo-1,3-beta-glucosidase 5/6: 103976868, 103978634, 103981031, 103996527, 103998742.
beta-D-Glucoside <=> D-Glucose. beta-D-Glucoside + H2O <=> D-Glucose + ROH (R03527, EC 3.2.1.21). Catalysed by beta-glucosidase: 103992381, 103996373, 103997720; beta-glucosidase: 103979784, 103980861, 103980862, 103981460, 103984290, 103987864, 103994336, 103994337, 103997551, 103999048; beta-glucosidase: 103970559, 103974871, 103979607, 103979901, 103982461, 103994982.
UDP-glucuronate <=> UDP-apiose. UDP-glucuronate <=> UDP-apiose + CO2 (R01386). Catalysed by UDP-apiose/xylose synthase: 103979418, 103988034, 104000731.
D-Glucuronolactone <=> D-Glucarate. D-Glucuronolactone + NAD+ + 2 H2O <=> D-Glucarate + NADH + H+ (R02957, EC 1.2.1.3). Catalysed by aldehyde dehydrogenase (NAD+): 103971266, 103977465, 103983997, 103988073, 103993232, 103995877, 104000278; aldehyde dehydrogenase family 7 member A1: 103995197, 135619775.
O-Succinyl-L-homoserine <=> 2-Oxobutanoate. O-Succinyl-L-homoserine + H2O <=> 2-Oxobutanoate + Succinate + Ammonia (R00999, EC 2.5.1.48). Catalysed by cystathionine gamma-synthase: 103987493, 103991346.
O-Succinyl-L-homoserine <=> L-Homocysteine. O-Succinyl-L-homoserine + Hydrogen sulfide <=> L-Homocysteine + Succinate (R01288, EC 2.5.1.48). Catalysed by cystathionine gamma-synthase: 103987493, 103991346.
(GlcNAc)3 (LFuc)1 (Man)3 (Asn)1 <=> (GlcNAc)3 (LFuc)2 (Man)3. GDP-L-fucose + G10770 <=> GDP + G05477 (R11318, EC 2.4.1.214). Catalysed by glycoprotein 3-alpha-L-fucosyltransferase: 103968374, 103968680, 103977535.
(GlcNAc)4 (Man)3 (Asn)1 <=> (GlcNAc)4 (Man)3 (Xyl)1 (Asn)1. UDP-D-xylose + G00015 <=> UDP + G00179 (R06016, EC 2.4.2.38). Catalysed by glycoprotein 2-beta-D-xylosyltransferase: 103992376, 135617644.
(GlcNAc)4 (Man)3 (Xyl)1 (Asn)1 <=> (GlcNAc)4 (LFuc)1 (Man)3 (Xyl)1 (Asn)1. GDP-L-fucose + G00179 <=> GDP + G13056 (R09318, EC 2.4.1.214). Catalysed by glycoprotein 3-alpha-L-fucosyltransferase: 103968374, 103968680, 103977535.
Indole-3-acetaldehyde <=> Indole-3-acetate. Indole-3-acetaldehyde + NAD+ + H2O <=> Indole-3-acetate + NADH + H+ (R02678, EC 1.2.1.3). Catalysed by aldehyde dehydrogenase (NAD+): 103971266, 103977465, 103983997, 103988073, 103993232, 103995877, 104000278; aldehyde dehydrogenase family 7 member A1: 103995197, 135619775.
Indolepyruvate <=> Indole-3-acetate. Indolepyruvate + NADPH + H+ + Oxygen <=> Indole-3-acetate + NADP+ + H2O + CO2 (R10181, EC 1.14.13.168). Catalysed by indole-3-pyruvate monooxygenase: 103969851, 103970080, 103970215, 103970938, 103971248, 103971782, 103972032, 103973108, 103974141, 103976482, 103977703, 103977793, 103977872, 103978103, 103980480, 103980498, 103981713, 103981727, 103982762, 103984381, 103985661, 103993139, 103994209, 103996348, 103997018, 103998266.
(Indol-3-yl)acetamide <=> Indole-3-acetate. (Indol-3-yl)acetamide + H2O <=> Indole-3-acetate + Ammonia (R03096, EC 3.5.1.4). Catalysed by amidase: 103975817, 103977720.
L-Tryptophan <=> Indolepyruvate. L-Tryptophan + Pyruvate <=> Indolepyruvate + L-Alanine (R10180, EC 2.6.1.99). Catalysed by L-tryptophan---pyruvate aminotransferase: 103968804, 103979260, 103988297.
3,4-Dihydroxy-L-phenylalanine <=> L-Tyrosine. Oxygen + 2 L-Tyrosine <=> 2 3,4-Dihydroxy-L-phenylalanine (R00031, EC 1.10.3.1). Catalysed by polyphenol oxidase: 103968782, 103974846, 103974847, 103975144, 103975145, 103989846, 103990742, 103991111, 103995522.
3,4-Dihydroxy-L-phenylalanine <=> Dopaquinone. Oxygen + 2 3,4-Dihydroxy-L-phenylalanine <=> 2 Dopaquinone + 2 H2O (R00045, EC 1.10.3.1). Catalysed by polyphenol oxidase: 103968782, 103974846, 103974847, 103975144, 103975145, 103989846, 103990742, 103991111, 103995522.
3-Hydroxyanthranilate <=> Cinnavalininate. 2 3-Hydroxyanthranilate + 4 Oxygen <=> Cinnavalininate + 2 Superoxide + 2 Hydrogen peroxide + 2 H+ (R02670, EC 1.11.1.6). Catalysed by catalase: 103978257, 103983085, 103985111, 103994447.
Nicotinate D-ribonucleotide <=> Nicotinate. Nicotinate D-ribonucleotide + Diphosphate + ADP + Orthophosphate <=> Nicotinate + 5-Phospho-alpha-D-ribose 1-diphosphate + ATP + H2O + H+ (R01724, EC 6.3.4.21). Catalysed by nicotinate phosphoribosyltransferase: 103976046.
Nicotinate <=> Nicotinamide. Nicotinamide + H2O <=> Nicotinate + Ammonia (R01268, EC 3.5.1.19). Catalysed by nicotinamidase: 103987641.
Nicotinate D-ribonucleotide <=> Deamino-NAD+. Deamino-NAD+ + H2O <=> AMP + Nicotinate D-ribonucleotide (R03004, EC 3.6.1.22, 3.6.1.9). Catalysed by ectonucleotide pyrophosphatase/phosphodiesterase family member 1/3: 103968839; NAD+ diphosphatase: 103969349.
Nicotinate D-ribonucleotide <=> Nicotinate D-ribonucleoside. Nicotinate D-ribonucleotide + H2O <=> Nicotinate D-ribonucleoside + Orthophosphate (R03346, EC 3.1.3.5, 3.1.3.-). Catalysed by 5'-nucleotidase: 103982962, 135610894; 5'/3'-nucleotidase: 103973885, 103978786, 103993772, 103993956, 104000351; pyrimidine and pyridine-specific 5'-nucleotidase: 103976069, 103987260, 103997214.
Nicotinate D-ribonucleoside <=> Nicotinate. Nicotinate D-ribonucleoside + H2O <=> Nicotinate + D-Ribose (R10046, EC 3.2.2.3). Catalysed by uridine nucleosidase: 103968421, 103971390, 103979079, 103993574.
NAD+ <=> NADP+. ATP + NAD+ <=> ADP + NADP+ (R00104, EC 2.7.1.23). Catalysed by NAD+ kinase: 103974564, 103976554, 103977683, 103978391.
NAD+ <=> Nicotinamide. NAD+ + Histone N6-acetyl-L-lysine + H2O <=> Nicotinamide + Histone-L-lysine + O-Acetyl-ADP-ribose + H+ (R10633, EC 2.3.1.286). Catalysed by NAD-dependent protein deacetylase/lipoamidase sirtuin 4: 103989107, 135580766; NAD-dependent protein deacetylase sirtuin 6: 103996363, 135619819.
NAD+ <=> Nicotinamide. NAD+ + Protein N6-acetyl-L-lysine + H2O <=> Nicotinamide + Protein lysine + O-Acetyl-ADP-ribose + H+ (R10634, EC 2.3.1.286). Catalysed by NAD-dependent protein deacetylase/lipoamidase sirtuin 4: 103989107, 135580766; NAD-dependent protein deacetylase sirtuin 6: 103996363, 135619819.
dGDP <=> dGTP. dGTP + Pyruvate <=> dGDP + Phosphoenolpyruvate (R01858, EC 2.7.1.40). Catalysed by pyruvate kinase: 103971224, 103971433, 103972732, 103973206, 103975283, 103976509, 103978680, 103982456, 103982488, 103983054, 103983115, 103986225, 103987726, 103991348, 103992752, 103992982, 103994480, 103994589, 103996868, 103997454, 103998788, 104000033, 104001044.
dGDP <=> dGMP. ATP + dGMP <=> ADP + dGDP (R02090, EC 2.7.4.8). Catalysed by guanylate kinase: 103973301, 103987303, 103989032, 103996998.
dCDP <=> dCMP. ATP + dCMP <=> ADP + dCDP (R01665, EC 2.7.4.14). Catalysed by UMP-CMP kinase: 103978654, 103981207, 103981259, 103981940, 104000175.
dCDP <=> dCMP. dCDP + H2O <=> dCMP + Orthophosphate (R01667, EC 3.6.1.12). Catalysed by dCTP diphosphatase: 103968474, 103971165, 103981938, 103982464, 103983033, 103984947, 103987608.
Links Enzyme N6-(lipoyl)lysine + 4-Methyl-2-oxopentanoate and [Dihydrolipoyllysine-residue (2-methylpropanoyl)transferase] S-(3-methylbutanoyl)dihydrolipoyllysine. 4-Methyl-2-oxopentanoate + Enzyme N6-(lipoyl)lysine <=> [Dihydrolipoyllysine-residue (2-methylpropanoyl)transferase] S-(3-methylbutanoyl)dihydrolipoyllysine + CO2 (R01702, EC 1.2.4.4). Catalysed by 2-oxoisovalerate dehydrogenase E1 component subunit alpha: 103979408, 135607876; 2-oxoisovalerate dehydrogenase E1 component subunit beta: 103995099.
(22S)-22-Hydroxycampest-4-en-3-one <=> Campest-4-en-3-one. Campest-4-en-3-one + Oxygen + [Reduced NADPH---hemoprotein reductase] <=> (22S)-22-Hydroxycampest-4-en-3-one + [Oxidized NADPH---hemoprotein reductase] + H2O (R07452, EC 1.14.14.178). Catalysed by steroid 22S-hydroxylase: 103974765, 103981133, 103996193, 103996195; steroid 22S-hydroxylase: 103981633, 103983905.
22alpha-Hydroxy-5alpha-campestan-3-one <=> 5alpha-Campestan-3-one. 5alpha-Campestan-3-one + Oxygen + [Reduced NADPH---hemoprotein reductase] <=> 22alpha-Hydroxy-5alpha-campestan-3-one + [Oxidized NADPH---hemoprotein reductase] + H2O (R07453, EC 1.14.14.178). Catalysed by steroid 22S-hydroxylase: 103974765, 103981133, 103996193, 103996195; steroid 22S-hydroxylase: 103981633, 103983905.
5alpha-Campestan-3-one <=> Campest-4-en-3-one. Campest-4-en-3-one + NADPH + H+ <=> 5alpha-Campestan-3-one + NADP+ (R07429, EC 1.3.1.22). Catalysed by steroid 5-alpha-reductase: 103981210.
6-Deoxoteasterone <=> 6-Deoxocathasterone. 6-Deoxocathasterone + Oxygen <=> 6-Deoxoteasterone + H2O (R07448, EC 1.14.-.-). Catalysed by 3-epi-6-deoxocathasterone 23-monooxygenase: 103995745, 135618281; 3-epi-6-deoxocathasterone 23-monooxygenase: 103969391, 103975346, 103991264, 103999307, 135605997, 135616929, 135625395.
3-Dehydro-6-deoxoteasterone <=> 6-Deoxoteasterone. 6-Deoxoteasterone + [Reduced NADPH---hemoprotein reductase] + Oxygen <=> 3-Dehydro-6-deoxoteasterone + [Oxidized NADPH---hemoprotein reductase] + 2 H2O (R12965, EC 1.14.19.79). Catalysed by 3beta,22alpha-dihydroxysteroid 3-dehydrogenase: 103977709, 103994415.
1,4-beta-D-Mannan <=> D-Mannose. 1,4-beta-D-Mannan + (n-1) H2O <=> n D-Mannose (R01332, EC 3.2.1.78). Catalysed by mannan endo-1,4-beta-mannosidase: 103973825, 103977784, 103977970, 103980210, 103980891, 103984734, 103985507, 103988374, 103989216, 103989840, 103989867, 103992509, 103995075, 103997291, 103997469, 104000867.
GDP-mannose <=> GDP-L-gulose (R07672, EC 5.1.3.18). Catalysed by GDP-D-mannose 3', 5'-epimerase: 103975282, 103978838, 103990359, 103993866.
GDP-L-gulose <=> GDP-L-galactose (R07673, EC 5.1.3.-). Catalysed by GDP-D-mannose 3', 5'-epimerase: 103975282, 103978838, 103990359, 103993866.
Ascorbate <=> Dehydroascorbate. Oxygen + 2 Ascorbate <=> 2 Dehydroascorbate + 2 H2O (R00068, EC 1.10.3.3). Catalysed by L-ascorbate oxidase: 103969432, 103971537, 103972366, 103974310, 103978083, 103984189, 103986213, 103991220, 103993434, 103994093, 103996975, 103998252, 104000025.
Ascorbate <=> Monodehydroascorbate. NAD+ + 2 Ascorbate <=> NADH + 2 Monodehydroascorbate + H+ (R00095, EC 1.6.5.4). Catalysed by monodehydroascorbate reductase (NADH): 103976516, 103983599, 103985262, 103987358.
Ascorbate <=> Dehydroascorbate. Ascorbate + Hydrogen peroxide <=> Dehydroascorbate + 2 H2O (R00644, EC 1.11.1.11). Catalysed by L-ascorbate peroxidase: 103968393, 103969335, 103971212, APX (103984165), 103985795, 103989062, 103989729, 103991735, 103992108.
Ascorbate <=> Dehydroascorbate. Dehydroascorbate + 2 Glutathione <=> Glutathione disulfide + Ascorbate (R01108, EC 1.8.5.1). Catalysed by glutathione dehydrogenase/transferase: 103972319, 103972337, 103990147, 103992197.
Ascorbate <=> Monodehydroascorbate. 2 Ascorbate + Hydrogen peroxide <=> 2 Monodehydroascorbate + 2 H2O (R09540, EC 1.11.1.11). Catalysed by L-ascorbate peroxidase: 103968393, 103969335, 103971212, APX, 103985795, 103989062, 103989729, 103991735, 103992108.
Formate <=> CO2. Formate + NAD+ <=> H+ + CO2 + NADH (R00519, EC 1.17.1.9). Catalysed by formate dehydrogenase: 103977228.
Oxalate <=> Oxalyl-CoA. ATP + Oxalate + CoA <=> AMP + Diphosphate + Oxalyl-CoA (R01558, EC 6.2.1.8). Catalysed by oxalate---CoA ligase: 103971535, 103973539, 103998507.
4-Guanidinobutanamide <=> 4-Guanidinobutanoate. 4-Guanidinobutanamide + H2O <=> 4-Guanidinobutanoate + Ammonia (R03180, EC 3.5.1.4). Catalysed by amidase: 103975817, 103977720.
Gibberellin A12 <=> Gibberellin A53 (R06329). Catalysed by gibberellin 13-oxidase: 103989664.
Indole <=> L-Tryptophan. L-Serine + Indole <=> L-Tryptophan + H2O (R00674, EC 4.2.1.20). Catalysed by tryptophan synthase alpha chain: 103974153, 103995120, 103997571, 104000370; tryptophan synthase beta chain: 103980825; tryptophan synthase beta chain: 103972694, 135605439.
Pyridoxal phosphate <=> Pyridoxamine phosphate. Pyridoxamine phosphate + H2O + Oxygen <=> Pyridoxal phosphate + Ammonia + Hydrogen peroxide (R00277, EC 1.4.3.5). Catalysed by pyridoxamine 5'-phosphate oxidase: 103982785, 135585469.
Pyridoxamine phosphate <=> Pyridoxamine. ATP + Pyridoxamine <=> ADP + Pyridoxamine phosphate (R02493, EC 2.7.1.35). Catalysed by pyridoxine kinase: 103987827, 103992186.
Pyridoxamine phosphate <=> Pyridoxamine. Pyridoxamine + Orthophosphate <=> Pyridoxamine phosphate + H2O (R02494, EC 3.1.3.74). Catalysed by pyridoxal phosphate phosphatase PHOSPHO2: 103991590, 103996222, 103997051.
D-Gluconic acid <=> 6-Phospho-D-gluconate. ATP + D-Gluconic acid <=> ADP + 6-Phospho-D-gluconate (R01737, EC 2.7.1.12). Catalysed by gluconokinase: 103984901.
O-Phospho-L-serine <=> L-Cysteine. O-Phospho-L-serine + Hydrogen sulfide <=> L-Cysteine + Orthophosphate (R07274, EC 2.5.1.47). Catalysed by cysteine synthase: 103971570, 103975358, 103978768, 103979776, 103983095, 103985227, 103996764, 103999037.
N-Formyl-4-amino-5-aminomethyl-2-methylpyrimidine <=> 4-Amino-5-aminomethyl-2-methylpyrimidine. N-Formyl-4-amino-5-aminomethyl-2-methylpyrimidine + H2O <=> 4-Amino-5-aminomethyl-2-methylpyrimidine + Formate (R11313, EC 3.5.1.-). Catalysed by formylaminopyrimidine deformylase / aminopyrimidine aminohydrolase: 103970445.
4-Amino-5-aminomethyl-2-methylpyrimidine <=> 4-Amino-5-hydroxymethyl-2-methylpyrimidine. 4-Amino-5-aminomethyl-2-methylpyrimidine + H2O <=> 4-Amino-5-hydroxymethyl-2-methylpyrimidine + Ammonia (R09993, EC 3.5.99.-). Catalysed by formylaminopyrimidine deformylase / aminopyrimidine aminohydrolase: 103970445; thiamine phosphate phosphatase / amino-HMP aminohydrolase: 103989930, 103992780, 103999130.
Androstenedione <=> 5alpha-Androstane-3,17-dione. 5alpha-Androstane-3,17-dione + NADP+ <=> Androstenedione + NADPH + H+ (R10242, EC 1.3.1.22). Catalysed by 3-oxo-5-alpha-steroid 4-dehydrogenase 3 / polyprenol reductase: 103984650, 135582785.
Estrone <=> Estradiol-17beta. Estradiol-17beta + NAD+ <=> Estrone + NADH + H+ (R02352, EC 1.1.1.62). Catalysed by 17beta-estradiol 17-dehydrogenase / very-long-chain 3-oxoacyl-CoA reductase: 103973061, 103978522, 103999942.
Estriol <=> 16alpha-Hydroxyestrone. Estriol + NAD+ <=> 16alpha-Hydroxyestrone + NADH + H+ (R04681, EC 1.1.1.62). Catalysed by 17beta-estradiol 17-dehydrogenase / very-long-chain 3-oxoacyl-CoA reductase: 103973061, 103978522, 103999942.
Estriol <=> 16alpha-Hydroxyestrone. Estriol + NADP+ <=> 16alpha-Hydroxyestrone + NADPH + H+ (R04682, EC 1.1.1.62). Catalysed by 17beta-estradiol 17-dehydrogenase / very-long-chain 3-oxoacyl-CoA reductase: 103973061, 103978522, 103999942.
Estrone <=> Estradiol-17beta. Estradiol-17beta + NADP+ <=> Estrone + NADPH + H+ (R02353, EC 1.1.1.62). Catalysed by 17beta-estradiol 17-dehydrogenase / very-long-chain 3-oxoacyl-CoA reductase: 103973061, 103978522, 103999942.
Thymidine <=> dTMP. ATP + Thymidine <=> ADP + dTMP (R01567, EC 2.7.1.21). Catalysed by thymidine kinase: 103979875, 103993031, 103995782.
dTMP <=> dTDP. dTDP + H2O <=> dTMP + Orthophosphate (R02092, EC 3.6.1.5). Catalysed by apyrase: 103982847, 103992480, 103997392; apyrase: 103973994, 103984193, 103989659, 103996977.
dTDP <=> dTTP. dTTP + H2O <=> dTDP + Orthophosphate (R02095, EC 3.6.1.5). Catalysed by apyrase: 103982847, 103992480, 103997392; apyrase: 103973994, 103984193, 103989659, 103996977.
dTTP <=> dTMP. dTTP + H2O <=> dTMP + Diphosphate (R11323, EC 3.6.1.9). Catalysed by ectonucleotide pyrophosphatase/phosphodiesterase family member 1/3: 103968839.
Thymidine <=> dTMP. dTMP + H2O <=> Thymidine + Orthophosphate (R01569, EC 3.1.3.5, 3.1.3.89). Catalysed by 5'-nucleotidase: 103982962, 135610894; 5'/3'-nucleotidase: 103973885, 103978786, 103993772, 103993956, 104000351; 5'-deoxynucleotidase: 103992051, 103995691, 135598961.
8-Amino-7-oxononanoate <=> 7,8-Diaminononanoate. Spermidine + 8-Amino-7-oxononanoate <=> N-(3-Aminopropyl)-4-aminobutanal + 7,8-Diaminononanoate (R13517, EC 2.6.1.127). Catalysed by bifunctional dethiobiotin synthetase / spermidine---8-amino-7-oxononanoate transaminase: 103970687, 135626463.
7,8-Diaminononanoate <=> 8-Amino-7-(carboxyamino)nonanoate. 7,8-Diaminononanoate + CO2 <=> 8-Amino-7-(carboxyamino)nonanoate (R12933, EC 6.3.3.3). Catalysed by bifunctional dethiobiotin synthetase / spermidine---8-amino-7-oxononanoate transaminase: 103970687, 135626463.
Biotin <=> Biotinyl-5'-AMP. ATP + Biotin <=> Diphosphate + Biotinyl-5'-AMP (R01074, EC 6.3.4.10, 6.3.4.11, 6.3.4.15, 6.3.4.9). Catalysed by biotin---protein ligase: 103995618, 135586607.
Biotinyl-5'-AMP <=> Holo-[carboxylase]. Biotinyl-5'-AMP + Apo-[carboxylase] <=> AMP + Holo-[carboxylase] (R05145, EC 6.3.4.10, 6.3.4.11, 6.3.4.15, 6.3.4.9). Catalysed by biotin---protein ligase: 103995618, 135586607.
Allantoate <=> (S)-Ureidoglycine. Allantoate + H2O <=> (S)-Ureidoglycine + Ammonia + CO2 (R02423, EC 3.5.3.9). Catalysed by allantoate deiminase: 103990728.
(S)-Ureidoglycine <=> (S)-Ureidoglycolate. (S)-Ureidoglycine + H2O <=> (S)-Ureidoglycolate + Ammonia (R05554, EC 3.5.3.26). Catalysed by (S)-ureidoglycine aminohydrolase: 103984459.
(S)-Ureidoglycolate <=> Ammonia + Glyoxylate. (S)-Ureidoglycolate + H2O <=> Glyoxylate + 2 Ammonia + CO2 (R00469, EC 3.5.1.116). Catalysed by ureidoglycolate amidohydrolase: 104000367.
Urea <=> HCO3-. Urea + 2 H2O <=> HCO3- + 2 Ammonia (R13420, EC 3.5.1.5). Catalysed by urease: 103997200.
HCO3- <=> CO2. HCO3- + H+ <=> CO2 + H2O (R10092, EC 4.2.1.1). Catalysed by carbonic anhydrase: 103979767, 103981468, 103984022, 103986302, 103989227, 103993053, 103997140, 103997980; carbonic anhydrase: 103968362, 103969022, 103974823, 103976153, 103976523, 103977543, 103984038, 103985028, 103989825, 103994515.
ADP-glucose <=> D-Glucose 1-phosphate. ADP-glucose + H2O <=> AMP + D-Glucose 1-phosphate (R00951, EC 3.6.1.21). Catalysed by ADP-sugar diphosphatase: 103983251, 135610738.
Starch <=> Dextrin. Starch <=> Dextrin + Maltose (R02112, EC 3.2.1.1, 3.2.1.2). Catalysed by alpha-amylase: 103969994, 103977553, 103984247, 103992212, 103993091, 103993185, 103993557, 103993886; beta-amylase: 103972058, 103974191, 103975580, 103978669, 103981958, 103983160, 103984666, 103987069, 103991375, 103994597, 104000313.
Maltodextrin <=> Maltose. Maltodextrin + H2O <=> Maltose (R11262, EC 3.2.1.1, 3.2.1.2). Catalysed by alpha-amylase: 103969994, 103977553, 103984247, 103992212, 103993091, 103993185, 103993557, 103993886; beta-amylase: 103972058, 103974191, 103975580, 103978669, 103981958, 103983160, 103984666, 103987069, 103991375, 103994597, 104000313.
Maltose <=> D-Glucose. Maltose + H2O <=> 2 D-Glucose (R00028, EC 3.2.1.20). Catalysed by alpha-glucosidase: 103972433, 103979031.
Maltose <=> D-Glucose. Amylose + n D-Glucose <=> n Maltose (R05196, EC 2.4.1.25). Catalysed by 4-alpha-glucanotransferase: 103976721, 103977700.
6-Pyruvoyltetrahydropterin <=> 6-Lactoyl-5,6,7,8-tetrahydropterin. 6-Lactoyl-5,6,7,8-tetrahydropterin + NADP+ <=> 6-Pyruvoyltetrahydropterin + NADPH + H+ (R04285, EC 1.1.1.184). Catalysed by carbonyl reductase 1: 103981762, 103995983.
7,8-Dihydrobiopterin <=> Sepiapterin. 7,8-Dihydrobiopterin + NADP+ <=> Sepiapterin + NADPH + H+ (R02975, EC 1.1.1.184). Catalysed by carbonyl reductase 1: 103981762, 103995983.
4a-Hydroxytetrahydrobiopterin <=> Dihydrobiopterin. 4a-Hydroxytetrahydrobiopterin <=> Dihydrobiopterin + H2O (R04734, EC 4.2.1.96). Catalysed by 4a-hydroxytetrahydrobiopterin dehydratase: 103979757.
O-Acetyl-L-serine <=> S-Sulfo-L-cysteine. O-Acetyl-L-serine + Thiosulfate <=> S-Sulfo-L-cysteine + Acetate (R03132, EC 2.5.1.144). Catalysed by S-sulfo-L-cysteine synthase (O-acetyl-L-serine-dependent): 103994197.
Naringenin <=> Naringenin 7-O-beta-D-glucoside. Naringenin 7-O-beta-D-glucoside + H2O <=> Naringenin + beta-D-Glucose (R13081, EC 3.2.1.21). Catalysed by beta-glucosidase: 103979784, 103980861, 103980862, 103981460, 103984290, 103987864, 103994336, 103994337, 103997551, 103999048; beta-glucosidase: 103970559, 103974871, 103979607, 103979901, 103982461, 103994982.
Apigenin <=> Luteolin. Apigenin + [Reduced NADPH---hemoprotein reductase] + Oxygen <=> Luteolin + [Oxidized NADPH---hemoprotein reductase] + H2O (R06537, EC 1.14.14.82). Catalysed by flavonoid 3'-monooxygenase: 103979831, 135608490.
Tyramine <=> 4-Hydroxyphenylacetaldehyde. Tyramine + H2O + Oxygen <=> 4-Hydroxyphenylacetaldehyde + Ammonia + Hydrogen peroxide (R02382, EC 1.4.3.21). Catalysed by primary-amine oxidase: 103968460, 103987137, 103987620, 103993259, 103993955, 103994655, 103995027, 103997609.
Very-long-chain acyl-CoA <=> Very-long-chain trans-2,3-dehydroacyl-CoA. Very-long-chain acyl-CoA + NADP+ <=> Very-long-chain trans-2,3-dehydroacyl-CoA + NADPH + H+ (R10828, EC 1.3.1.93). Catalysed by very-long-chain enoyl-CoA reductase: 103969301, 103987000.
1,3-Diaminopropane <=> 3-Aminopropanal. 1,3-Diaminopropane + Oxygen + H2O <=> 3-Aminopropanal + Ammonia + Hydrogen peroxide (R03139, EC 1.4.3.21). Catalysed by primary-amine oxidase: 103968460, 103987137, 103987620, 103993259, 103993955, 103994655, 103995027, 103997609.
(S)-4-Hydroxymandelonitrile <=> Dhurrin. Dhurrin + H2O <=> (S)-4-Hydroxymandelonitrile + beta-D-Glucose (R10035, EC 3.2.1.21). Catalysed by beta-glucosidase: 103992381, 103996373, 103997720; beta-glucosidase: 103979784, 103980861, 103980862, 103981460, 103984290, 103987864, 103994336, 103994337, 103997551, 103999048; beta-glucosidase: 103970559, 103974871, 103979607, 103979901, 103982461, 103994982.
Sphinganine <=> Sphinganine 1-phosphate. ATP + Sphinganine <=> ADP + Sphinganine 1-phosphate (R02976, EC 2.7.1.91). Catalysed by sphingosine kinase: 103978421, 103982878.
Sphinganine 1-phosphate <=> Ethanolamine phosphate. Sphinganine 1-phosphate <=> Ethanolamine phosphate + Hexadecanal (R02464, EC 4.1.2.27). Catalysed by sphinganine-1-phosphate aldolase: 103987114, 135614442.
Sphinganine <=> Dihydroceramide. Dihydroceramide + H2O <=> Fatty acid + Sphinganine (R06518, EC 3.5.1.23). Catalysed by dihydroceramidase: 103995612, 103998114; neutral ceramidase: 103980936, 103992755.
Dihydroceramide <=> Phytoceramide. Dihydroceramide + 2 Ferrocytochrome b5 + Oxygen + 2 H+ <=> Phytoceramide + 2 Ferricytochrome b5 + H2O (R06526, EC 1.14.18.5). Catalysed by sphinganine C4-monooxygenase: 103976103, 103977198, 103981062, 103982846, 103987749, 103988205, 103992129, 103992418, 103992750, 103994110.
Sphinganine <=> Phytosphingosine. Sphinganine + 2 Ferrocytochrome b5 + Oxygen + 2 H+ <=> Phytosphingosine + 2 Ferricytochrome b5 + H2O (R06525, EC 1.14.18.5). Catalysed by sphinganine C4-monooxygenase: 103976103, 103977198, 103981062, 103982846, 103987749, 103988205, 103992129, 103992418, 103992750, 103994110.
Phytosphingosine <=> Phytoceramide. Phytoceramide + H2O <=> Fatty acid + Phytosphingosine (R06528, EC 3.5.1.23). Catalysed by neutral ceramidase: 103980936, 103992755.
N-Acylsphingosine <=> Ceramide 1-phosphate. ATP + N-Acylsphingosine <=> ADP + Ceramide 1-phosphate (R01495, EC 2.7.1.138). Catalysed by ceramide kinase: 103970407, 135627776.
N-Acylsphingosine <=> Sphingosine. Acyl-CoA + Sphingosine <=> CoA + N-Acylsphingosine (R01496, EC 2.3.1.291). Catalysed by ceramide synthase: 103968954.
N-Acylsphingosine <=> Glucosylceramide. Glucosylceramide + H2O <=> D-Glucose + N-Acylsphingosine (R01498, EC 3.2.1.45). Catalysed by non-lysosomal glucosylceramidase: 103982360, 103982651, 103988137, 103989366, 103997471.
S-(Hydroxymethyl)glutathione <=> S-Formylglutathione. S-(Hydroxymethyl)glutathione + NAD+ <=> S-Formylglutathione + NADH + H+ (R06983, EC 1.1.1.284). Catalysed by S-(hydroxymethyl)glutathione dehydrogenase / alcohol dehydrogenase: 103991424, 103991429, 103999478.
S-Formylglutathione <=> Formate. S-Formylglutathione + H2O <=> Formate + Glutathione (R00527, EC 3.1.2.12). Catalysed by S-formylglutathione hydrolase: 103984236.
(GlcNAc)2 (Man)5 (Asn)1 <=> (GlcNAc)3 (Man)5 (Asn)1. UDP-N-acetyl-D-glucosamine + G00012 <=> UDP + G00013 (R05983, EC 2.4.1.101). Catalysed by alpha-1,3-mannosyl-glycoprotein beta-1,2-N-acetylglucosaminyltransferase: 104000486.
D-Galacturonate <=> 1-Phospho-alpha-D-galacturonate. ATP + D-Galacturonate <=> ADP + 1-Phospho-alpha-D-galacturonate (R01980, EC 2.7.1.44). Catalysed by galacturonokinase: 103998737, 135623522.
Molybdoenzyme molybdenum cofactor <=> Thio-molybdenum cofactor. Molybdoenzyme molybdenum cofactor + L-Cysteine + Reduced acceptor + H+ <=> Thio-molybdenum cofactor + L-Alanine + H2O + Acceptor (R11583, EC 2.8.1.9). Catalysed by molybdenum cofactor sulfurtransferase: 103993636, 135618821.
Dopamine <=> 3,4-Dihydroxyphenylacetaldehyde. Dopamine + H2O + Oxygen <=> 3,4-Dihydroxyphenylacetaldehyde + Ammonia + Hydrogen peroxide (R04300, EC 1.4.3.21). Catalysed by primary-amine oxidase: 103968460, 103987137, 103987620, 103993259, 103993955, 103994655, 103995027, 103997609.
gamma-L-Glutamyl-L-cysteine <=> 5-Oxoproline + L-Cysteine (R02743, EC 4.3.2.9). Catalysed by gamma-glutamylcyclotransferase, plant: 103973129, 103976860, 103977548, 103991763, 103996023.
5-Oxoproline <=> L-Glutamate. ATP + 5-Oxoproline + 2 H2O <=> ADP + Orthophosphate + L-Glutamate (R00251, EC 3.5.2.9). Catalysed by 5-oxoprolinase (ATP-hydrolysing): 103996908, 135622466.
Propanoate <=> Propanoyl-CoA. ATP + Propanoate + CoA <=> AMP + Diphosphate + Propanoyl-CoA (R00925, EC 6.2.1.1). Catalysed by acetyl-CoA synthetase: 103968492, 103987283, 103987588, 103987961, 104000631.
D-Tagatose 6-phosphate <=> D-Tagatose 1,6-bisphosphate. D-Tagatose 6-phosphate + ATP <=> D-Tagatose 1,6-bisphosphate + ADP (R03236, EC 2.7.1.11). Catalysed by 6-phosphofructokinase 1: 103974158, 103975363, 103980383, 103980923, 103985498, 103987723, 103991404, 103991413, 103991594, 103998455.
D-Tagatose 6-phosphate <=> D-Tagatose 1,6-bisphosphate. CTP + D-Tagatose 6-phosphate <=> CDP + D-Tagatose 1,6-bisphosphate (R03237, EC 2.7.1.11). Catalysed by 6-phosphofructokinase 1: 103974158, 103975363, 103980383, 103980923, 103985498, 103987723, 103991404, 103991413, 103991594, 103998455.
D-Tagatose 6-phosphate <=> D-Tagatose 1,6-bisphosphate. UTP + D-Tagatose 6-phosphate <=> UDP + D-Tagatose 1,6-bisphosphate (R03238, EC 2.7.1.11). Catalysed by 6-phosphofructokinase 1: 103974158, 103975363, 103980383, 103980923, 103985498, 103987723, 103991404, 103991413, 103991594, 103998455.

This pathway is Metabolic pathways - Musa acuminata (dessert banana).
KEGG pathway mus01100
